Cholesterol metabolism in Staphylococcus aureus subsp aureus CIG1233
Subsystem of AGORA2 Staphylococcus aureus subsp aureus CIG1233, a genome-scale metabolic model of Staphylococcus aureus subsp aureus CIG1233, version 2.01. It holds 5 reactions and 4 genes.

- Dimethylallyl diphosphate + Isopentenyl diphosphate → Geranyl diphosphate + Diphosphate in the cytosol. Dimethylallyltranstransferase (EC 2.5.1.1), encoded by unknown genes and DH53_RS14850. Rhea 22411; KEGG R01658; MetaNetX MNXR97512.
- Geranyl diphosphate + Isopentenyl diphosphate → Farnesyl diphosphate + Diphosphate in the cytosol. Geranyltranstransferase (EC 2.5.1.10), encoded by unknown genes and DH53_RS14850 and unknown gene. Rhea 19364; KEGG R02003; MetaNetX MNXR99634.
- Farnesyl diphosphate + Isopentenyl diphosphate → 2-trans,6-trans,10-trans-geranylgeranyl diphosphate(3-) + Diphosphate in the cytosol. Farnesyltranstransferase (EC 2.5.1.29), encoded by DH53_RS14220 or DH53_RS14230. MetaNetX MNXR55435.
- Farnesyl diphosphate + Isopentenyl diphosphate → Diphosphate + trans,trans,cis-Geranylgeranyl diphosphate in the cytosol. Farnesyltranstransferase (Trans, Trans, Cis-Geranylgeranyl Diphosphate-Generating) (EC 2.5.1.-), encoded by DH53_RS12985. MetaNetX MNXR99666.
- CoA + (R)-mevalonate + 2 NADP+ ⇌ 2 H+ + Hydroxymethylglutaryl-CoA + 2 NADPH in the cytosol. (R)-Mevalonate:NADP+ Oxidoreductase (Coa Acylating) (EC 1.1.1.34), no gene assigned. MetaNetX MNXR2981.